Hyphomicrobium-nitrativorans (paromita98/RECONSTRUCTION-OF-GENOME-SCALE-METABOLIC-MODEL): cyclopropane fatty acid (CFA) biosynthesis
Organism: Hyphomicrobium nitrativorans
5 reactions and 1 gene.

1. S-Adenosyl-L-methionine:unsaturated-phospholipid methyltransferase (cyclizing) (rxn06373_c0), EC 2.1.1.79
   S-Adenosyl-L-methionine + Phospholipid olefinic fatty acid -> H+ + S-Adenosyl-homocysteine + Phospholipid cyclopropane fatty acid  (cytosol)
   Genes: NC_022997_1_1238277_1237063

2. cyclopropane fatty acid synthase (Phosphatidylethanolamine, n-C16:0) (rxn08206_c0), EC 2.1.1.79
   2 S-Adenosyl-L-methionine + phosphatidylethanolamine dihexadec-9enoyl -> 3 H+ + 2 S-Adenosyl-homocysteine + cyclopropane phosphatidylethanolamine dihexadec-9,10-cyclo-anoyl  (cytosol)
   Genes: NC_022997_1_1238277_1237063

3. cyclopropane fatty acid synthase (Phosphatidylglycerol, n-C16:0) (rxn08207_c0), EC 2.1.1.79
   2 S-Adenosyl-L-methionine + Phosphatidylglycerol dihexadec-9-enoyl -> 2 H+ + 2 S-Adenosyl-homocysteine + cyclopropane phosphatidylglycerol dihexadec-9,10-cyclo-anoyl  (cytosol)
   Genes: NC_022997_1_1238277_1237063

4. cyclopropane fatty acid synthase (Phosphatidylethanolamine, n-C18:0) (rxn08208_c0), EC 2.1.1.79
   2 S-Adenosyl-L-methionine + phosphatidylethanolamine dioctadec-11-enoyl -> 3 H+ + 2 S-Adenosyl-homocysteine + cyclopropane phosphatidylethanolamine dioctadec-11,12-cyclo-anoyl  (cytosol)
   Genes: NC_022997_1_1238277_1237063

5. cyclopropane fatty acid synthase (Phosphatidylglycerol, n-C18:0) (rxn08209_c0), EC 2.1.1.79
   2 S-Adenosyl-L-methionine + Phosphatidylglycerol dioctadec-11-enoyl -> 2 H+ + 2 S-Adenosyl-homocysteine + cyclopropane phosphatidylglycerol dioctadec-11,12-cyclo-anoyl  (cytosol)
   Genes: NC_022997_1_1238277_1237063